blankName (saracardoso/Metabolic_Models): Galactose metabolism
Organism: Homo sapiens
21 reactions and 29 genes.

1. MAR04130, EC 2.7.1.6
   ATP + galactose => ADP + alpha-D-galactose-1-phosphate + H+  (cytosol)
   Genes: GALK1 or GALK2
   MetaNetX MNXR99985 Closed in the default model.

2. MAR04131, EC 2.7.7.12
   glucose-1-phosphate + UDP-galactose <=> alpha-D-galactose-1-phosphate + UDP-glucose  (cytosol)
   Genes: GALT
   KEGG R00955; MetaNetX MNXR105090

3. MAR08767, EC 2.7.7.12
   alpha-D-galactose-1-phosphate + H+ + UTP => PPi + UDP-galactose  (cytosol)
   Genes: GALT
   KEGG R00502; MetaNetX MNXR100027

4. MAR04128, EC 5.1.3.2
   UDP-galactose => UDP-glucose  (cytosol)
   Genes: GALE
   Evidence: PMID 191453, 845161
   KEGG R00291; MetaNetX MNXR105057 Closed in the default model.

5. MAR04132, EC 2.7.7.12
   galactose-1-phosphate + UDP-glucose => glucose-1-phosphate + UDP-galactose  (cytosol)
   Genes: GALT
   Evidence: PMID 10993714
   KEGG R00955; MetaNetX MNXR105090

6. MAR03944, EC 2.7.7.9
   glucose-1-phosphate + H+ + UTP => PPi + UDP-glucose  (cytosol)
   Genes: UGP2
   Evidence: PMID 223665, 4433565, 4436332, 6318818, 6320876, 8612650
   KEGG R00289; MetaNetX MNXR100022

7. MAR04303, EC 3.2.1.10, 3.2.1.20, 3.2.1.48
   H2O + sucrose => fructose + glucose  (extracellular)
   Genes: SI or GAA or GANC or MGAM
   Evidence: PMID 12055199
   KEGG R00801; MetaNetX MNXR104638

8. MAR04832, EC 3.2.1.23
   3-keto-beta-D-galactose + glucose => 3-ketolactose + H2O  (extracellular)
   Genes: LCT and GLB1L and GLB1 and TMPPE
   Evidence: PMID 3109378
   KEGG R04783; MetaNetX MNXR105374, MNXR109113 Closed in the default model.

9. MAR04831, EC 1.1.99.13
   lactose + NAD+ <=> 3-ketolactose + H+ + NADH  (extracellular)
   KEGG R01680; MetaNetX MNXR107115

10. MAR04414, EC 2.7.1.6
   ATP + galactose => ADP + galactose-1-phosphate + H+  (cytosol)
   Genes: GALK1 or GALK2 or FAM227B
   Evidence: PMID 8908517
   KEGG R01092; MetaNetX MNXR99985

11. MAR04415, EC 3.2.1.23, 3.2.1.108
   H2O + lactose => galactose + glucose  (extracellular)
   Genes: LCT and GLB1L and GLB1 and TMPPE
   Evidence: PMID 6786877
   KEGG R01100; MetaNetX MNXR101000 Closed in the default model.

12. MAR04416, EC 3.2.1.22, 3.2.1.23
   galactosylglycerol + H2O => galactose + glycerol  (extracellular)
   Genes: GLA or GLB1 or RPL36A
   Evidence: PMID 3569296
   KEGG R01104; MetaNetX MNXR100115 Closed in the default model.

13. MAR07674, EC 2.4.1.22
   glucose + UDP-galactose => H+ + lactose + UDP  (Golgi apparatus)
   Genes: B4GALT1 or B4GALT2 or LALBA
   KEGG R00503; MetaNetX MNXR105080 Closed in the default model.

14. MAR08761, EC 2.7.1.3
   ATP + D-tagatose => ADP + D-tagatose-6-phosphate + H+  (cytosol)
   Genes: KHK
   KEGG R02927; MetaNetX MNXR100938

15. MAR04774, EC 2.7.1.11
   CDP + H+ + tagatose-1,6-bisphosphate <=> CTP + D-tagatose-6-phosphate  (cytosol)
   Genes: PFKP or PFKL or PFKM
   Evidence: PMID 131802, 1810251, 193556, 2987258, 6091737
   KEGG R03237; MetaNetX MNXR105355, MNXR108039

16. MAR04775, EC 2.7.1.11
   D-tagatose-6-phosphate + ITP <=> H+ + IDP + tagatose-1,6-bisphosphate  (cytosol)
   Genes: PFKP or PFKL or PFKM
   Evidence: PMID 131802, 1810251
   KEGG R03239; MetaNetX MNXR105356, MNXR108041

17. MAR08762, EC 4.1.2.13
   D-tagatose-6-phosphate <=> DHAP + glyceraldehyde  (cytosol)
   Genes: ALDOC or ALDOB or ALDOA or LOC112694756
   MetaNetX MNXR99466

18. D-Tagatose 1-Phosphate D-Glyceraldehyde-3-Phosphate-Lyase, EC 4.1.2.13
   D-Tagatose 1-Phosphate <=> DHAP + glyceraldehyde  (cytosol)
   Genes: ALDOB
   Evidence: PMID 2996495, 6284103, 6298387
   MetaNetX MNXR99463

19. MAR08764, EC 3.2.1.108
   H2O + lactose => galactose + glucose  (lysosome)
   Genes: LCT
   KEGG R06114; MetaNetX MNXR101000 Closed in the default model.

20. MAR08766, EC 1.1.1.21
   galactose + H+ + NADPH <=> galactitol + NADP+  (cytosol)
   Genes: AKR1B1 or AKR1B10
   KEGG R01095; MetaNetX MNXR100012

21. Ketohexokinase (D-Tagatose), EC 2.7.1.3
   ATP + D-tagatose => ADP + H+ + D-Tagatose 1-Phosphate  (cytosol)
   Genes: KHK
   Evidence: PMID 2996495, 6284103, 6298387
   MetaNetX MNXR100938